CL_bin_17_pep (JianfengLiu1/Biohydrogen_GEMs_iMeta): Butanoate metabolism
Organism: an organism or community that the file does not name
14 reactions and 8 genes.
The model file names no subsystems; reactions are grouped by the subsystem or pathway that their identifiers have in BiGG, VMH, KEGG or MetaCyc, so a group may be only a fragment of its pathway.

1. 3-HYDROXYBUTYRATE-DEHYDROGENASE-RXN (BDH), EC 1.1.1.30
   (R)-3-Hydroxybutanoate + NAD+ ⇌ Acetoacetate + H+ + NADH  (cytosol)
   Genes: CL_bin_17_GM000999

2. Butyrate kinase (BUTKr), EC 2.7.2.7
   ATP + Butyrate (n-C4:0) ⇌ ADP + Butanoyl phosphate  (cytosol)

3. Phosphate butyryltransferase (PBUTT), EC 2.3.1.19
   Butanoyl-CoA + Phosphate ⇌ Butanoyl phosphate + CoA  (cytosol)
   Genes: CL_bin_17_GM000026

4. 3-Hydroxybutanoyl-CoA:NADP+ oxidoreductase (HBCO_nadp), EC 1.1.1.157, 1.1.1.35
   Acetoacetyl-CoA + H+ + NADPH ⇌ (S)-3-Hydroxybutanoyl-CoA + NADP+  (cytosol)
   Genes: CL_bin_17_GM000961

5. HCO3 equilibration reaction (HCO3E), EC 4.2.1.1
   CO2 + H2O ⇌ H+ + Bicarbonate  (cytosol)
   Genes: none (spontaneous)

6. SSAH
   2 H+ + NADH + Succinic semialdehyde ⇌ 4-hydroxybutyrate + NAD+  (cytosol)

7. A4HBCT
   Acetyl-CoA + 4-hydroxybutyrate → 4-Hydroxybutanoyl-CoA + Acetate + H+  (cytosol)
   Genes: CL_bin_17_GM000607

8. 4-hydroxybutanoyl-CoA dehydratase (4HBCOAH)
   4-Hydroxybutanoyl-CoA → H2O + Vinylacetyl-CoA  (cytosol)
   Genes: CL_bin_17_GM000609

9. VACOAI_2
   4 H+ + Vinylacetyl-CoA ⇌ Crotonyl-CoA  (cytosol)
   Genes: CL_bin_17_GM000609

10. T2ECR
   Crotonoyl-CoA + H+ + NADPH → Butanoyl-CoA + NADP+  (cytosol)
   Genes: CL_bin_17_GM000296

11. Acetoin dehydrogenase (ACTD), EC 1.1.1.303
   R Acetoin + NAD+ → Diacetyl + H+ + NADH  (cytosol)
   Genes: CL_bin_17_GM000074

12. ACTD_1
   Diacetyl + NADH + H+ → R Acetoin + NAD+  (cytosol)
   Genes: CL_bin_17_GM000767

13. ARSR
   R Acetoin ⇌ S-acetoin  (cytosol)

14. SAOR
   Diacetyl + NADH + H+ → S-acetoin + NAD+  (cytosol)
   Genes: CL_bin_17_GM000767